Drug metabolism in Dorea formicigenerans 4 6 53AFAA
Subsystem of AGORA2 Dorea formicigenerans 4 6 53AFAA, a genome-scale metabolic model of Dorea formicigenerans 4 6 53AFAA, version 2.01. It holds 4 reactions and 2 genes.

1. Chloramphenicol Microbiota nitroreduction
   Chloramphenicol + H+ + NADPH <-> H2O + NADP+ + Nitrosochloramphenicol  (cytosol)
   Genes: 742765.5.1258.peg

2. Clonazepam Microbiota nitroreduction
   Clonazepam + 3 H+ + 3 NADPH <-> 7-Aminoclonazepam + 2 H2O + 3 NADP+  (cytosol)
   Genes: 742765.5.1258.peg

3. Cytidine Deaminase (Gemcitabine)
   Gemcitabine + H2O + H+ -> 2,2-Difluorodeoxyuridine + Ammonium  (cytosol)
   Genes: 742765.5.1557.peg

4. Nitrazepam Microbiota nitroreduction
   3 H+ + 3 NADPH + Nitrazepam, Benzalin, Neozepam <-> 7-Amino Nitrozepam + 2 H2O + 3 NADP+  (cytosol)
   Genes: 742765.5.1258.peg